One subsystem of AGORA2 Bacillus atrophaeus BACI051 N, a genome-scale metabolic model of Bacillus atrophaeus BACI051 N, version 2.01: 12 reactions and 17 genes.

1. 3,4-Dihydroxy-2-butanone-4-phosphate synthase, EC 4.1.99.12
   D-ribulose 5-phosphate(2-) → 3,4-dihydroxy-2-butanone 4-phosphate + Formate + H+  (cytosol)
   Genes: 876283.3.1749_6.peg

2. riboflavin synthase, EC 2.5.1.9
   4-(1-D-Ribitylamino)-5-aminouracil + 3,4-dihydroxy-2-butanone 4-phosphate → 6,7-Dimethyl-8-(1-D-ribityl)lumazine + 2 H2O + phosphate  (cytosol)
   Genes: 876283.3.1750_8.peg

3. riboflavin synthase, EC 2.5.1.9
   2 6,7-Dimethyl-8-(1-D-ribityl)lumazine → 4-(1-D-Ribitylamino)-5-aminouracil + Riboflavin  (cytosol)
   Genes: 876283.3.1748_10.peg

4. Riboflavin Kinase, EC 2.7.1.26
   ATP + Riboflavin → ADP + FMN + H+  (cytosol)
   Genes: 876283.3.379_17_19.peg

5. FMN Adenylyltransferase, EC 2.7.7.2
   ATP + FMN + H+ → FAD + Diphosphate  (cytosol)
   Genes: 876283.3.379_17_19.peg

6. diaminohydroxyphosphoribosylaminopryrimidine deaminase (25drapp), EC 3.5.4.26
   2,5-Diamino-6-(ribosylamino)-4-(3H)-pyrimidinone 5-phosphate + H2O + H+ → 5-Amino-6-(5-phosphoribosylamino)uracil + Ammonium  (cytosol)
   Genes: 876283.3.1747_2_5.peg

7. 5-amino-6-(5-phosphoribosylamino)uracil reductase, EC 1.1.1.193
   5-Amino-6-(5-phosphoribosylamino)uracil + H+ + NADPH → 5-Amino-6-(5-phosphoribitylamino)uracil + NADP+  (cytosol)
   Genes: 876283.3.1747_2_5.peg

8. Ferroxidase, EC 1.16.3.1
   4 Fe2+ + 4 H+ + O2 → 4 Fe3+ + 2 H2O  (cytosol)
   Genes: BAC51N_RS07560 or BAC51N_RS14065

9. GTP cyclohydrolase II, EC 3.5.4.25
   GTP + 3 H2O → 2,5-Diamino-6-hydroxy-4-(5-phosphoribosylamino)-pyrimidine + Formate + 2 H+ + Diphosphate  (cytosol)
   Genes: 876283.3.1749_6.peg

10. diaminohydroxyphosphoribosylaminopyrimidine deaminase, EC 3.5.4.26
   2,5-Diamino-6-hydroxy-4-(5-phosphoribosylamino)-pyrimidine + H2O + H+ → 5-Amino-6-(5-phosphoribosylamino)uracil + Ammonium  (cytosol)
   Genes: (BAC51N_RS08260 and BAC51N_RS08260) or BAC51N_RS18640

11. GTP diphosphokinase, EC 2.7.6.5
   ATP + GTP → AMP + Guanosine 3-diphosphate 5-triphosphate + H+  (cytosol)
   Genes: BAC51N_RS15390 or (WP_003327567.1 or BAC51N_RS14370 or relA [WP_003325298.1] or BAC51N_RS03445 or ywaC [WP_003326366.1])

12. 5-Nucleotidase (dTMP), EC 3.1.3.35, 3.1.3.5, 3.1.3.89
   H2O + NMN → phosphate + N-Ribosylnicotinamide  (cytosol)
   Genes: BAC51N_RS05380 or BAC51N_RS00150

Subsystem: Vitamin B2 metabolism